# Mismatch repair - Bifidobacterium longum NCC2705
KEGG pathway blo03430
Organism: Bifidobacterium longum NCC2705 (Prokaryotes > Bacteria > Actinomycetota > Bifidobacterium)
The steps and any description are KEGG's general ones. This genome's genes are matched to them by orthology.
Class: Genetic Information Processing > Replication and repair

Genes:
  BL0092: probable DNA helicase II [K03657; EC 5.6.2.4]
  pcrA (BL0890): ATP-dependent DNA helicase PcrA [K03657; EC 5.6.2.4]
  BL1196: widely conserved ATP-dependent DNA helicase; Rep-like protein [K03657; EC 5.6.2.4]
  xseA (BL1751): exonuclease VII, large subunit [K03601; EC 3.1.11.6]
  xseB (BL1750): exonuclease VII, small subunit [K03602; EC 3.1.11.6]
  ssb (BL0415): single-strand binding protein [K03111]
  dnaE (BL0127): DNA polymerase III alpha subunit [K02337; EC 2.7.7.7]
  dnaN (BL0638): DNA polymerase III, beta chain [K02338; EC 2.7.7.7]
  dnaX (BL0500): DNA polymerase III subunit gamma/tau [K02343; EC 2.7.7.7]
  BL1454: hypothetical protein with possible DNA binding function [K02340; EC 2.7.7.7]
  BL0483: possible DNA polymerase III delta prime subunit [K02341; EC 2.7.7.7]
  dnaQ (BL0071): possible exonuclease [K02342; EC 2.7.7.7]
  ligA (BL0052): LigA [K01972; EC 6.5.1.2]
